Lipids in an organism or community that the file does not name
Subsystem of SRR9222461.asm1 (Gibbons-Lab/2021_microbiome_course_data), a genome-scale metabolic model of an organism or community that the file does not name. It holds 8 reactions and 8 genes.
The model file names no subsystems; reactions are grouped by the subsystem or pathway that their identifiers have in BiGG, VMH, KEGG or MetaCyc, so a group may be only a fragment of its pathway.

1. Acyl CoA dehydrogenase  2 methylbutnoyl CoA, EC 1.3.99.2
   2 2-Methylbutanoyl-CoA + O2 → 2 Trans-2-Methylbut-2-enoyl-CoA + 2 H2O  (cytosol)
   Genes: k141_129_21

2. Acyl CoA dehydrogenase  decanoyl CoA, EC 1.3.99.3
   Decanoyl CoA + NAD+ ⇌ Trans-Dec-2-enoyl-CoA + H+ + NADH  (cytosol)
   Genes: k141_129_21

3. Acyl CoA dehydrogenase  dodecanoyl CoA
   Dodecanoyl CoA n C120CoA + NAD+ ⇌ H+ + NADH + Trans Dodec 2 enoyl CoA  (cytosol)
   Genes: k141_129_21

4. 3 hydroxyacyl CoA dehydratase  3 hydroxydodecanoyl CoA, EC 4.2.1.17, 4.2.1.74
   (S)-3-Hydroxydodecanoyl-CoA ⇌ H2O + Trans Dodec 2 enoyl CoA  (cytosol)
   Genes: k141_77_112

5. Acyl-CoA dehydrogenase (hexadecanoyl-CoA)
   NAD+ + Palmitoyl-CoA (n-C16:0CoA) ⇌ H+ + Trans-Hexadec-2-enoyl-CoA + NADH  (cytosol)
   Genes: k141_129_21

6. 3 hydroxyacyl CoA dehydrogenase  acetoacetyl CoA, EC 1.1.1.35
   Acetoacetyl-CoA + H+ + NADH ⇌ S 3 Hydroxybutyryl CoA + NAD+  (cytosol)
   Genes: k141_77_113

7. 3 hydroxyacyl CoA dehydratase  3 hydroxybutanoyl CoA, EC 4.2.1.150, 4.2.1.17, 4.2.1.55
   S 3 Hydroxybutyryl CoA ⇌ Crotonoyl-CoA + H2O  (cytosol)
   Genes: k141_77_112

8. B-ketoacyl synthetase (n-C14:0), EC 2.3.1.41
   Acetyl-CoA + 17 H+ + 6 Malonyl CoA + 12 NADPH → 6 CO2 + 7 CoA + 5 H2O + 12 NADP+ + Tetradecanoate (n-C14:0)  (cytosol)
   Genes: (k141_106_40 and k141_106_41 and k141_106_42 and k141_106_45) or (k141_106_39 and k141_106_40 and k141_106_41 and k141_106_42 and k141_106_45)

Genes: k141_129_21, k141_77_112, k141_77_113, k141_106_40, k141_106_41, k141_106_42, k141_106_45, k141_106_39